Pathway: Biosynthesis of cofactors - Rhizobium bangladeshense (part 2 of 2)
KEGG pathway rban01240
Organism: Rhizobium bangladeshense (Prokaryotes > Bacteria > Alphaproteobacteria > Rhizobium)
The steps and any description are KEGG's general ones. This genome's genes are matched to them by orthology.
Only part of this genome's gene assignments is listed here.

Riboflavin biosynthesis, plants and bacteria, GTP => riboflavin/FMN/FAD (module M00125, partly present):
3) 5-Amino-6-(5'-phosphoribosylamino)uracil => 5-Amino-6-(5'-phospho-D-ribitylamino)uracil. 5-Amino-6-(5'-phospho-D-ribitylamino)uracil + NADP+ <=> 5-Amino-6-(5'-phosphoribosylamino)uracil + NADPH + H+ (R03458, EC 1.1.1.193). Catalysed by diaminohydroxyphosphoribosylaminopyrimidine deaminase / 5-amino-6-(5-phosphoribosylamino)uracil reductase: ribD.
4) 5-Amino-6-(5'-phospho-D-ribitylamino)uracil => 5-Amino-6-(1-D-ribitylamino)uracil. Reaction R07280.
5) New starting compound: D-Ribulose 5-phosphate => L-3,4-Dihydroxybutan-2-one 4-phosphate. D-Ribulose 5-phosphate <=> L-3,4-Dihydroxybutan-2-one 4-phosphate + Formate (R07281, EC 4.1.99.12). Catalysed by 3,4-dihydroxy 2-butanone 4-phosphate synthase / GTP cyclohydrolase II: ribB.
6) 5-Amino-6-(1-D-ribitylamino)uracil + L-3,4-Dihydroxybutan-2-one 4-phosphate => 6,7-Dimethyl-8-(D-ribityl)lumazine. 5-Amino-6-(1-D-ribitylamino)uracil + L-3,4-Dihydroxybutan-2-one 4-phosphate <=> 6,7-Dimethyl-8-(D-ribityl)lumazine + 2 H2O + Orthophosphate (R04457, EC 2.5.1.78). Catalysed by 6,7-dimethyl-8-ribityllumazine synthase: J2J98_07585, J2J98_13545.
7) 6,7-Dimethyl-8-(D-ribityl)lumazine => Riboflavin. 2 6,7-Dimethyl-8-(D-ribityl)lumazine <=> Riboflavin + 5-Amino-6-(1-D-ribitylamino)uracil (R00066, EC 2.5.1.9). Catalysed by riboflavin synthase: J2J98_07535.
8) Riboflavin => FMN. ATP + Riboflavin <=> ADP + FMN (R00549, EC 2.7.1.26). Catalysed by riboflavin kinase / FMN adenylyltransferase: J2J98_04070.
9) FMN => FAD. ATP + FMN <=> Diphosphate + FAD (R00161, EC 2.7.7.2). Catalysed by riboflavin kinase / FMN adenylyltransferase: J2J98_04070.

Pimeloyl-ACP biosynthesis, BioC-BioH pathway, malonyl-ACP => pimeloyl-ACP (module M00572, partly present):
1) Malonyl-[acyl-carrier protein] => Malonyl-[acp] methyl ester. Reaction R09543.
2) Malonyl-[acp] methyl ester => 3-Ketoglutaryl-[acp] methyl ester. Malonyl-[acp] methyl ester + Malonyl-[acyl-carrier protein] <=> 3-Ketoglutaryl-[acp] methyl ester + CO2 + Acyl-carrier protein (R10115, EC 2.3.1.179, 2.3.1.41). Catalysed by 3-oxoacyl-[acyl-carrier-protein] synthase I: fabB (J2J98_00550); 3-oxoacyl-[acyl-carrier-protein] synthase II: fabF (J2J98_07230), fabF (J2J98_10625), J2J98_12395, J2J98_12400.
3) 3-Ketoglutaryl-[acp] methyl ester => 3-Hydroxyglutaryl-[acp] methyl ester. 3-Ketoglutaryl-[acp] methyl ester + NADPH + H+ <=> 3-Hydroxyglutaryl-[acp] methyl ester + NADP+ (R10116, EC 1.1.1.100). Catalysed by 3-oxoacyl-[acyl-carrier protein] reductase: J2J98_05195, J2J98_06530, fabG (J2J98_07220), J2J98_16010, J2J98_17860, J2J98_19660, J2J98_21415, J2J98_24765, J2J98_29775, J2J98_29780.
4) 3-Hydroxyglutaryl-[acp] methyl ester => Enoylglutaryl-[acp] methyl ester. 3-Hydroxyglutaryl-[acp] methyl ester <=> Enoylglutaryl-[acp] methyl ester + H2O (R10117, EC 4.2.1.59). Catalysed by 3-hydroxyacyl-[acyl-carrier-protein] dehydratase: fabZ (J2J98_09950), J2J98_12405.
5) Enoylglutaryl-[acp] methyl ester => Glutaryl-[acp] methyl ester. Enoylglutaryl-[acp] methyl ester + NADPH + H+ <=> Glutaryl-[acp] methyl ester + NADP+ (R10118, EC 1.3.1.10). Catalysed by enoyl-[acyl-carrier protein] reductase I: fabI (J2J98_00555), fabI (J2J98_04575).
6) Glutaryl-[acp] methyl ester => 3-Ketopimeloyl-[acp] methyl ester. Glutaryl-[acp] methyl ester + Malonyl-[acyl-carrier protein] <=> 3-Ketopimeloyl-[acp] methyl ester + CO2 + Acyl-carrier protein (R10119, EC 2.3.1.179, 2.3.1.41). Catalysed by 3-oxoacyl-[acyl-carrier-protein] synthase I: fabB; 3-oxoacyl-[acyl-carrier-protein] synthase II: fabF, J2J98_12395, J2J98_12400.
7) 3-Ketopimeloyl-[acp] methyl ester => 3-Hydroxypimeloyl-[acp] methyl ester. 3-Ketopimeloyl-[acp] methyl ester + NADPH + H+ <=> 3-Hydroxypimeloyl-[acp] methyl ester + NADP+ (R10120, EC 1.1.1.100). Catalysed by 3-oxoacyl-[acyl-carrier protein] reductase: J2J98_05195, J2J98_06530, fabG, J2J98_16010, J2J98_17860, J2J98_19660, J2J98_21415, J2J98_24765, J2J98_29775, J2J98_29780.
8) 3-Hydroxypimeloyl-[acp] methyl ester => Enoylpimeloyl-[acp] methyl ester. 3-Hydroxypimeloyl-[acp] methyl ester <=> Enoylpimeloyl-[acp] methyl ester + H2O (R10121, EC 4.2.1.59). Catalysed by 3-hydroxyacyl-[acyl-carrier-protein] dehydratase: fabZ, J2J98_12405.
9) Enoylpimeloyl-[acp] methyl ester => Pimeloyl-[acyl-carrier protein] methyl ester. Enoylpimeloyl-[acp] methyl ester + NADPH + H+ <=> Pimeloyl-[acyl-carrier protein] methyl ester + NADP+ (R10122, EC 1.3.1.10). Catalysed by enoyl-[acyl-carrier protein] reductase I: fabI.
10) Pimeloyl-[acyl-carrier protein] methyl ester => Pimeloyl-[acyl-carrier protein]. Reaction R09725.

De novo pyrimidine biosynthesis, glutamine (+ PRPP) => UMP (module M00051, partly present):
1) L-Glutamine => Carbamoyl phosphate. 2 ATP + L-Glutamine + HCO3- + H2O <=> 2 ADP + Orthophosphate + L-Glutamate + Carbamoyl phosphate (R00575, EC 6.3.5.5). Catalysed by carbamoyl-phosphate synthase large subunit: carB (J2J98_15000); carbamoyl-phosphate synthase small subunit: carA (J2J98_14935).
2) Carbamoyl phosphate => N-Carbamoyl-L-aspartate. Carbamoyl phosphate + L-Aspartate <=> Orthophosphate + N-Carbamoyl-L-aspartate (R01397, EC 2.1.3.2). Catalysed by aspartate carbamoyltransferase catalytic subunit: J2J98_08180.
3) N-Carbamoyl-L-aspartate => (S)-Dihydroorotate. (S)-Dihydroorotate + H2O <=> N-Carbamoyl-L-aspartate (R01993, EC 3.5.2.3). Catalysed by dihydroorotase: pyrC (J2J98_02280), J2J98_08175, J2J98_25255.
4) (S)-Dihydroorotate => Orotate. (S)-Dihydroorotate + Quinone <=> Orotate + Hydroquinone (R01868, EC 1.3.5.2). Catalysed by dihydroorotate dehydrogenase: J2J98_02595.
5) Orotate + 5-Phospho-alpha-D-ribose 1-diphosphate => Orotidine 5'-phosphate. Orotidine 5'-phosphate + Diphosphate <=> Orotate + 5-Phospho-alpha-D-ribose 1-diphosphate (R01870, EC 2.4.2.10). Catalysed by orotate phosphoribosyltransferase: J2J98_02310.
6) Orotidine 5'-phosphate => UMP. Orotidine 5'-phosphate <=> UMP + CO2 (R00965, EC 4.1.1.23). Catalysed by orotidine-5'-phosphate decarboxylase: pyrF (J2J98_01545).

Ubiquinone biosynthesis, prokaryotes, chorismate (+ polyprenyl-PP) => ubiquinol (module M00117, partly present):
1) Chorismate <=> 4-Hydroxybenzoate. Reaction R01302.
2) 4-Hydroxybenzoate + all-trans-Polyprenyl diphosphate => 4-Hydroxy-3-polyprenylbenzoate. all-trans-Polyprenyl diphosphate + 4-Hydroxybenzoate <=> 4-Hydroxy-3-polyprenylbenzoate + Diphosphate (R05000, EC 2.5.1.39). Catalysed by 4-hydroxybenzoate polyprenyltransferase: J2J98_04395.
3) 4-Hydroxy-3-polyprenylbenzoate => 2-Polyprenylphenol. Reaction R04985.
4) 2-Polyprenylphenol => 2-Polyprenyl-6-hydroxyphenol. Reaction R08768.
5) 2-Polyprenyl-6-hydroxyphenol => 2-Polyprenyl-6-methoxyphenol. 2-Polyprenyl-6-hydroxyphenol + S-Adenosyl-L-methionine <=> 2-Polyprenyl-6-methoxyphenol + S-Adenosyl-L-homocysteine (R08769, EC 2.1.1.222). Catalysed by 2-polyprenyl-6-hydroxyphenyl methylase / 3-demethylubiquinone-9 3-methyltransferase: ubiG (J2J98_19100).
6) 2-Polyprenyl-6-methoxyphenol => 2-Methoxy-6-all-trans-polyprenyl-1,4-benzoquinol. 2-Polyprenyl-6-methoxyphenol + Oxygen <=> 2-Methoxy-6-all-trans-polyprenyl-1,4-benzoquinol + H2O (R12658, EC 1.14.13.-). Catalysed by 2-octaprenyl-6-methoxyphenol hydroxylase: J2J98_10145.
7) 2-Methoxy-6-all-trans-polyprenyl-1,4-benzoquinol => 5-Methoxy-2-methyl-3-(all-trans-polyprenyl)benzene-1,4-diol. S-Adenosyl-L-methionine + 2-Methoxy-6-all-trans-polyprenyl-1,4-benzoquinol <=> S-Adenosyl-L-homocysteine + 5-Methoxy-2-methyl-3-(all-trans-polyprenyl)benzene-1,4-diol (R09737, EC 2.1.1.201). Catalysed by demethylmenaquinone methyltransferase / 2-methoxy-6-polyprenyl-1,4-benzoquinol methylase: ubiE (J2J98_01745).
8) 5-Methoxy-2-methyl-3-(all-trans-polyprenyl)benzene-1,4-diol => 3-Demethylubiquinol. Reaction R12067.
9) 3-Demethylubiquinol => Ubiquinol. S-Adenosyl-L-methionine + 3-Demethylubiquinol <=> S-Adenosyl-L-homocysteine + Ubiquinol (R12657, EC 2.1.1.64). Catalysed by 2-polyprenyl-6-hydroxyphenyl methylase / 3-demethylubiquinone-9 3-methyltransferase: ubiG.

Pyridoxal phosphate biosynthesis, erythrose-4P => pyridoxal-P (module M00124, partly present):
1) D-Erythrose 4-phosphate <=> 4-Phospho-D-erythronate. Reaction R01825.
2) 4-Phospho-D-erythronate <=> 2-Oxo-3-hydroxy-4-phosphobutanoate. Reaction R04210.
3) 2-Oxo-3-hydroxy-4-phosphobutanoate <=> O-Phospho-4-hydroxy-L-threonine. O-Phospho-4-hydroxy-L-threonine + 2-Oxoglutarate <=> 2-Oxo-3-hydroxy-4-phosphobutanoate + L-Glutamate (R05085, EC 2.6.1.52). Catalysed by phosphoserine aminotransferase: J2J98_17520.
4) O-Phospho-4-hydroxy-L-threonine => 2-Amino-3-oxo-4-phosphonooxybutyrate. O-Phospho-4-hydroxy-L-threonine + NAD+ <=> 2-Amino-3-oxo-4-phosphonooxybutyrate + NADH + H+ (R05681, EC 1.1.1.262). Catalysed by 4-hydroxythreonine-4-phosphate dehydrogenase: pdxA (J2J98_07255).
5) 2-Amino-3-oxo-4-phosphonooxybutyrate => 3-Amino-2-oxopropyl phosphate. 2-Amino-3-oxo-4-phosphonooxybutyrate <=> 3-Amino-2-oxopropyl phosphate + CO2 (R07406, EC 1.1.1.262). Catalysed by 4-hydroxythreonine-4-phosphate dehydrogenase: pdxA.
6) 3-Amino-2-oxopropyl phosphate => Pyridoxine phosphate. 3-Amino-2-oxopropyl phosphate + 1-Deoxy-D-xylulose 5-phosphate <=> Pyridoxine phosphate + Orthophosphate + 2 H2O (R05838, EC 2.6.99.2). Catalysed by pyridoxine 5-phosphate synthase: J2J98_13945.
7) Pyridoxine phosphate => Pyridoxal phosphate. Pyridoxine phosphate + Oxygen <=> Hydrogen peroxide + Pyridoxal phosphate (R00278, EC 1.4.3.5). Catalysed by pyridoxamine 5'-phosphate oxidase: pdxH (J2J98_04590), J2J98_22190.

Thiamine biosynthesis, prokaryotes, AIR (+ DXP/glycine) => TMP/TPP (module M00895, partly present):
1) Sulfur-carrier protein => Adenylyl-[sulfur-carrier protein]. Reaction R07459.
2) Adenylyl-[sulfur-carrier protein] => Thiocarboxy-[sulfur-carrier protein]. Reaction R07461.
3) New starting compound: Glycine => Iminoglycine. Glycine + Oxygen <=> Iminoglycine + Hydrogen peroxide (R07463, EC 1.4.3.19). Catalysed by glycine oxidase: J2J98_15825, thiO (J2J98_27530), thiO (J2J98_29875).
4) 1-Deoxy-D-xylulose 5-phosphate + Iminoglycine + Thiocarboxy-[sulfur-carrier protein] => 2-[(2R,5Z)-2-Carboxy-4-methylthiazol-5(2H)-ylidene]ethyl phosphate. 1-Deoxy-D-xylulose 5-phosphate + Iminoglycine + Thiocarboxy-[sulfur-carrier protein] <=> 2-[(2R,5Z)-2-Carboxy-4-methylthiazol-5(2H)-ylidene]ethyl phosphate + Sulfur-carrier protein + 2 H2O (R10247, EC 2.8.1.10). Catalysed by thiazole synthase: J2J98_27520, J2J98_29865.
5) 2-[(2R,5Z)-2-Carboxy-4-methylthiazol-5(2H)-ylidene]ethyl phosphate => 2-(2-Carboxy-4-methylthiazol-5-yl)ethyl phosphate. Reaction R09977.
6) New starting compound: Aminoimidazole ribotide => 4-Amino-2-methyl-5-(phosphooxymethyl)pyrimidine. Aminoimidazole ribotide + S-Adenosyl-L-methionine <=> 4-Amino-2-methyl-5-(phosphooxymethyl)pyrimidine + 5'-Deoxyadenosine + L-Methionine + Formate + CO (R03472, EC 4.1.99.17). Catalysed by phosphomethylpyrimidine synthase: thiC (J2J98_27535), thiC (J2J98_29880).
7) 4-Amino-2-methyl-5-(phosphooxymethyl)pyrimidine => 4-Amino-5-hydroxymethyl-2-methylpyrimidine diphosphate. ATP + 4-Amino-2-methyl-5-(phosphooxymethyl)pyrimidine <=> ADP + 4-Amino-5-hydroxymethyl-2-methylpyrimidine diphosphate (R04509, EC 2.7.4.7). Catalysed by hydroxymethylpyrimidine/phosphomethylpyrimidine kinase: thiD (J2J98_25460).
8) 4-Amino-5-hydroxymethyl-2-methylpyrimidine diphosphate + 2-(2-Carboxy-4-methylthiazol-5-yl)ethyl phosphate => Thiamin monophosphate. 4-Amino-5-hydroxymethyl-2-methylpyrimidine diphosphate + 2-(2-Carboxy-4-methylthiazol-5-yl)ethyl phosphate <=> Thiamin monophosphate + Diphosphate + CO2 (R10712, EC 2.5.1.3). Catalysed by thiamine-phosphate pyrophosphorylase: J2J98_17925, thiE (J2J98_25465), J2J98_29860.
9) Thiamin monophosphate => Thiamin diphosphate. Reaction R00617.

Pantothenate biosynthesis, valine/L-aspartate => pantothenate (module M00119, partly present):
1) L-Valine <=> 3-Methyl-2-oxobutanoic acid. L-Valine + 2-Oxoglutarate <=> 3-Methyl-2-oxobutanoic acid + L-Glutamate (R01214, EC 2.6.1.42). Catalysed by branched-chain amino acid aminotransferase: J2J98_05980, J2J98_15180.
2) 3-Methyl-2-oxobutanoic acid => 2-Dehydropantoate. 5,10-Methylenetetrahydrofolate + 3-Methyl-2-oxobutanoic acid + H2O <=> Tetrahydrofolate + 2-Dehydropantoate (R01226, EC 2.1.2.11). Catalysed by 3-methyl-2-oxobutanoate hydroxymethyltransferase: panB (J2J98_22210), J2J98_26000.
3) 2-Dehydropantoate => (R)-Pantoate. (R)-Pantoate + NADP+ <=> 2-Dehydropantoate + NADPH + H+ (R02472, EC 1.1.1.169). Catalysed by 2-dehydropantoate 2-reductase: J2J98_08520.
4) New starting compound: L-Aspartate => beta-Alanine. Reaction R00489.
5) (R)-Pantoate + beta-Alanine => Pantothenate. ATP + (R)-Pantoate + beta-Alanine <=> AMP + Diphosphate + Pantothenate (R02473, EC 6.3.2.1). Catalysed by pantoate--beta-alanine ligase: J2J98_22215.

Further reactions:
  Demethylmenaquinol => Menaquinol. Demethylmenaquinol + S-Adenosyl-L-methionine <=> Menaquinol + S-Adenosyl-L-homocysteine (R09736, EC 2.1.1.163). Catalysed by demethylmenaquinone methyltransferase / 2-methoxy-6-polyprenyl-1,4-benzoquinol methylase: ubiE.
  Coproporphyrin III => Fe-coproporphyrin III. Fe-coproporphyrin III + 2 H+ <=> Coproporphyrin III + Fe2+ (R11329, EC 4.99.1.9). Catalysed by protoporphyrin/coproporphyrin ferrochelatase: J2J98_18090.
  Glycine => 5-Aminolevulinate. Succinyl-CoA + Glycine <=> 5-Aminolevulinate + CoA + CO2 (R00830, EC 2.3.1.37). Catalysed by 5-aminolevulinate synthase: hemA (J2J98_19575), hemA (J2J98_28580).
  Sirohydrochlorin => Siroheme. Siroheme + 2 H+ <=> Fe2+ + Sirohydrochlorin (R02864, EC 4.99.1.4). Catalysed by uroporphyrin-III C-methyltransferase / precorrin-2 dehydrogenase / sirohydrochlorin ferrochelatase: cobA.
  D-Glucose 1-phosphate => UDP-glucose. UTP + D-Glucose 1-phosphate <=> Diphosphate + UDP-glucose (R00289, EC 2.7.7.9). Catalysed by UTP--glucose-1-phosphate uridylyltransferase: galU (J2J98_18115).
  UDP-glucose => UDP-glucuronate. UDP-glucose + H2O + 2 NAD+ <=> UDP-glucuronate + 2 NADH + 2 H+ (R00286, EC 1.1.1.22). Catalysed by UDPglucose 6-dehydrogenase: J2J98_16345.
  L-Gulonate => L-Gulono-1,4-lactone. L-Gulono-1,4-lactone + H2O <=> L-Gulonate (R02933, EC 3.1.1.17). Catalysed by gluconolactonase: J2J98_18865, J2J98_22635.
  Thiamine => Thiamin diphosphate. ATP + Thiamine <=> AMP + Thiamin diphosphate (R00619, EC 2.7.6.2). Catalysed by thiamine pyrophosphokinase: J2J98_20500.
  3-Aminopropanal => beta-Alanine. 3-Aminopropanal + NAD+ + H2O <=> beta-Alanine + NADH + H+ (R00904, EC 1.2.1.3). Catalysed by aldehyde dehydrogenase (NAD+): J2J98_08845, J2J98_23265.
  Chorismate => 4-Amino-4-deoxychorismate. Chorismate + L-Glutamine <=> 4-Amino-4-deoxychorismate + L-Glutamate (R01716, EC 2.6.1.85). Catalysed by para-aminobenzoate synthetase component I: J2J98_18060.
  4-Amino-4-deoxychorismate => 4-Aminobenzoate. 4-Amino-4-deoxychorismate <=> 4-Aminobenzoate + Pyruvate (R05553, EC 4.1.3.38). Catalysed by 4-amino-4-deoxychorismate lyase: J2J98_18065.
  Phylloquinone => Phylloquinol. Phylloquinone + NADH + H+ <=> Phylloquinol + NAD+ (R03816, EC 1.6.5.2). Catalysed by NAD(P)H dehydrogenase (quinone): J2J98_01380; NAD(P)H dehydrogenase (quinone): wrbA (J2J98_08870); NAD(P)H dehydrogenase (quinone): J2J98_13940.
  Heme => Heme O. Heme + H2O + trans,trans-Farnesyl diphosphate <=> Heme O + Diphosphate (R07411, EC 2.5.1.141). Catalysed by heme o synthase: J2J98_04720.
  Heme O => Heme A. Heme O + H2O + 2 Acceptor <=> Heme A + 2 Reduced acceptor (R07412, EC 1.17.99.9). Catalysed by heme a synthase: J2J98_07775.
  GTP => 7,8-Dihydroneopterin 3'-triphosphate. GTP + H2O <=> 7,8-Dihydroneopterin 3'-triphosphate + Formate (R00424, EC 3.5.4.16). Catalysed by GTP cyclohydrolase IA: folE.
  7,8-Dihydroneopterin 3'-triphosphate => 6-Pyruvoyltetrahydropterin. 7,8-Dihydroneopterin 3'-triphosphate <=> 6-Pyruvoyltetrahydropterin + Triphosphate (R04286, EC 4.2.3.12). Catalysed by 6-pyruvoyltetrahydropterin/6-carboxytetrahydropterin synthase: queD (J2J98_18940).
  4-Methyl-5-(2-phosphooxyethyl)thiazole + 4-Amino-5-hydroxymethyl-2-methylpyrimidine diphosphate => Thiamin monophosphate. 4-Amino-5-hydroxymethyl-2-methylpyrimidine diphosphate + 4-Methyl-5-(2-phosphooxyethyl)thiazole <=> Diphosphate + Thiamin monophosphate (R03223, EC 2.5.1.3). Catalysed by thiamine-phosphate pyrophosphorylase: J2J98_17925, thiE, J2J98_29860.
  Menaquinone => Menaquinol. Menaquinone + H+ + NADH <=> Menaquinol + NAD+ (R02964, EC 1.6.5.2). Catalysed by NAD(P)H dehydrogenase (quinone): J2J98_01380; NAD(P)H dehydrogenase (quinone): wrbA; NAD(P)H dehydrogenase (quinone): J2J98_13940.
  NAD+ => NADP+. ATP + NAD+ <=> ADP + NADP+ (R00104, EC 2.7.1.23). Catalysed by NAD+ kinase: J2J98_08220.
  Dihydrofolate <=> Folate. Dihydrofolate + NAD+ <=> Folate + NADH + H+ (R02235, EC 1.5.1.3). Catalysed by dihydrofolate reductase: J2J98_14100.
  Folate => Tetrahydrofolate. Tetrahydrofolate + 2 NAD+ <=> Folate + 2 NADH + 2 H+ (R00937, EC 1.5.1.3). Catalysed by dihydrofolate reductase: J2J98_14100.
  Tetrahydrofolate <=> THF-L-glutamate. ATP + Tetrahydrofolate + L-Glutamate <=> ADP + Orthophosphate + THF-L-glutamate (R00942, EC 6.3.2.17). Catalysed by dihydrofolate synthase / folylpolyglutamate synthase: J2J98_00120.
  Folate => Tetrahydrofolate. Tetrahydrofolate + 2 NADP+ <=> Folate + 2 NADPH + 2 H+ (R00940, EC 1.5.1.3). Catalysed by dihydrofolate reductase: J2J98_14100.
  Dihydrofolate <=> Folate. Dihydrofolate + NADP+ <=> Folate + NADPH + H+ (R02236, EC 1.5.1.3). Catalysed by dihydrofolate reductase: J2J98_14100.
  UDP-glucuronate <=> UDP-D-galacturonate (R01385, EC 5.1.3.6). Catalysed by UDP-glucuronate 4-epimerase: J2J98_16395.
  Thiamine => 5-(2-Hydroxyethyl)-4-methylthiazole + 4-Amino-5-hydroxymethyl-2-methylpyrimidine. Thiamine + H2O <=> 4-Amino-5-hydroxymethyl-2-methylpyrimidine + 5-(2-Hydroxyethyl)-4-methylthiazole + H+ (R02133, EC 3.5.99.2). Catalysed by thiaminase (transcriptional activator TenA): tenA (J2J98_01245).
  4-Amino-5-hydroxymethyl-2-methylpyrimidine => 4-Amino-2-methyl-5-(phosphooxymethyl)pyrimidine. ATP + 4-Amino-5-hydroxymethyl-2-methylpyrimidine <=> ADP + 4-Amino-2-methyl-5-(phosphooxymethyl)pyrimidine (R03471, EC 2.7.1.49). Catalysed by hydroxymethylpyrimidine/phosphomethylpyrimidine kinase: thiD.
  5-(2-Hydroxyethyl)-4-methylthiazole => 4-Methyl-5-(2-phosphooxyethyl)thiazole. ATP + 5-(2-Hydroxyethyl)-4-methylthiazole <=> ADP + 4-Methyl-5-(2-phosphooxyethyl)thiazole (R04448, EC 2.7.1.50). Catalysed by hydroxyethylthiazole kinase: thiM (J2J98_25470).
  Enzyme N6-(dihydrolipoyl)lysine <=> Enzyme N6-(lipoyl)lysine. Enzyme N6-(dihydrolipoyl)lysine + NAD+ <=> Enzyme N6-(lipoyl)lysine + NADH + H+ (R07618, EC 1.8.1.4). Catalysed by dihydrolipoyl dehydrogenase: lpdA (J2J98_10030), J2J98_19765, lpdA (J2J98_28105).
  Pyridoxal <=> Pyridoxal phosphate. ATP + Pyridoxal <=> ADP + Pyridoxal phosphate (R00174, EC 2.7.1.35). Catalysed by pyridoxine kinase: pdxY (J2J98_20850).
  L-Methionine => S-Adenosyl-L-methionine. Orthophosphate + Diphosphate + S-Adenosyl-L-methionine <=> ATP + L-Methionine + H2O (R00177, EC 2.5.1.6). Catalysed by S-adenosylmethionine synthetase: J2J98_01825.
  Nicotinamide => Nicotinate. Nicotinamide + H2O <=> Nicotinate + Ammonia (R01268, EC 3.5.1.19). Catalysed by nicotinamidase/pyrazinamidase: pncA (J2J98_14220).
  Nicotinate => Nicotinate D-ribonucleotide. Nicotinate D-ribonucleotide + Diphosphate + ADP + Orthophosphate <=> Nicotinate + 5-Phospho-alpha-D-ribose 1-diphosphate + ATP + H2O + H+ (R01724, EC 6.3.4.21). Catalysed by nicotinate phosphoribosyltransferase: pncB (J2J98_00920).
  Cob(I)alamin => Cobamide coenzyme. ATP + Cob(I)alamin <=> Triphosphate + Cobamide coenzyme (R01492, EC 2.5.1.17). Catalysed by cob(I)alamin adenosyltransferase: J2J98_19260; cob(I)alamin adenosyltransferase: cobO.
  Pyridoxine <=> Pyridoxine phosphate. ATP + Pyridoxine <=> ADP + Pyridoxine phosphate (R01909, EC 2.7.1.35). Catalysed by pyridoxine kinase: pdxY.
  3-(4-Hydroxyphenyl)pyruvate => Homogentisate. 3-(4-Hydroxyphenyl)pyruvate + Oxygen <=> Homogentisate + CO2 (R02521, EC 1.13.11.27). Catalysed by 4-hydroxyphenylpyruvate dioxygenase: hppD (J2J98_08710).
  L-Cysteine => [Enzyme]-S-sulfanylcysteine. [Enzyme]-cysteine + L-Cysteine <=> [Enzyme]-S-sulfanylcysteine + L-Alanine (R07460, EC 2.8.1.7). Catalysed by cysteine desulfurase: J2J98_11305.
  Reduced FMN => Dimethylbenzimidazole. Reduced FMN + Oxygen <=> Dimethylbenzimidazole + D-Erythrose 4-phosphate + H2O (R09083, EC 1.13.11.79). Catalysed by 5,6-dimethylbenzimidazole synthase: bluB (J2J98_11845).
  7,8-Dihydrobiopterin => Tetrahydrobiopterin. Tetrahydrobiopterin + NADP+ <=> 7,8-Dihydrobiopterin + NADPH + H+ (R11765, EC 1.5.1.3). Catalysed by dihydrofolate reductase: J2J98_14100.
  THF-polyglutamate <=> THF-polyglutamate. ATP + THF-polyglutamate(n) + L-Glutamate <=> ADP + Orthophosphate + THF-polyglutamate(n+1) (R04241, EC 6.3.2.17). Catalysed by dihydrofolate synthase / folylpolyglutamate synthase: J2J98_00120.

Modules complete in this genome:
  Tetrahydrofolate biosynthesis, GTP => THF (M00126)
  Adenine ribonucleotide biosynthesis, IMP => ADP,ATP (M00049)
  Pyrimidine ribonucleotide biosynthesis, UMP => UDP/UTP,CDP/CTP (M00052)
  C1-unit interconversion, prokaryotes (M00140)
  NAD biosynthesis, aspartate => quinolinate => NAD (M00115)
  Glutathione biosynthesis, glutamate => glutathione (M00118)
  Coenzyme A biosynthesis, pantothenate => CoA (M00120)
  Lipoic acid biosynthesis, plants and bacteria, octanoyl-ACP => dihydrolipoyl-E2/H (M00881)
  Molybdenum cofactor biosynthesis, GTP => molybdenum cofactor (M00880)
  Cobalamin biosynthesis, aerobic, uroporphyrinogen III => precorrin 2 => cobyrinate a,c-diamide (M00925)
